Metabolic pathways - Anopheles merus (part 6 of 8)
KEGG pathway amer01100
Organism: Anopheles merus (Eukaryotes > Animals > Insects > Diptera)
Derived from the reference map by orthology, which does not show that the pathway is active here.
Only part of this genome's gene assignments is listed here.

Further reactions:
* Adenosine <=> Adenine. Adenosine + Orthophosphate <=> Adenine + alpha-D-Ribose 1-phosphate (R01561, EC 2.4.2.1). Catalysed by purine-nucleoside phosphorylase: 121593091.
* AMP <=> Adenine. AMP + Diphosphate <=> Adenine + 5-Phospho-alpha-D-ribose 1-diphosphate (R00190, EC 2.4.2.7). Catalysed by adenine phosphoribosyltransferase: Aprt (121594048).
* P1,P4-Bis(5'-adenosyl)tetraphosphate <=> ATP. P1,P4-Bis(5'-adenosyl)tetraphosphate + H2O <=> ATP + AMP (R00184, EC 3.6.1.17). Catalysed by bis(5'-nucleosidyl)-tetraphosphatase: Apf (121595364).
* ATP <=> 3',5'-Cyclic AMP. ATP <=> 3',5'-Cyclic AMP + Diphosphate (R00089, EC 4.6.1.1). Catalysed by adenylate cyclase: ACXD; adenylate cyclase 1: rut; adenylate cyclase 2: 121599449; adenylate cyclase 3: Ac3; adenylate cyclase 8: Adcy8; adenylate cyclase 9: Ac13E; adenylate cyclase 10: 121597130.
* 3',5'-Cyclic AMP <=> AMP. 3',5'-Cyclic AMP + H2O <=> AMP (R00191, EC 3.1.4.17, 3.1.4.53). Catalysed by cAMP-specific phosphodiesterase 4: 121587942; dual 3',5'-cyclic-AMP and -GMP phosphodiesterase 11: Pde11; calcium/calmodulin-dependent 3',5'-cyclic nucleotide phosphodiesterase: 121595846; cGMP-dependent 3',5'-cyclic phosphodiesterase: 121595589; high affinity cAMP-specific and IBMX-insensitive 3',5'-cyclic phosphodiesterase 8: Pde8 (121593573).
* dADP <=> dAMP. ATP + dAMP <=> ADP + dADP (R01547, EC 2.7.4.3). Catalysed by adenylate kinase: Ak1; adenylate kinase: Ak6.
* dAMP <=> Deoxyadenosine. dAMP + H2O <=> Deoxyadenosine + Orthophosphate (R02088, EC 3.1.3.5, 3.1.3.89). Catalysed by 5'-deoxynucleotidase: 121596544; 5'-nucleotidase: 121588332.
* Deoxyadenosine <=> Deoxyinosine. Deoxyadenosine + H2O <=> Deoxyinosine + Ammonia (R02556, EC 3.5.4.4). Catalysed by adenosine deaminase CECR1: 121592893.
* Deoxyadenosine <=> Adenine. Deoxyadenosine + Orthophosphate <=> Adenine + 2-Deoxy-D-ribose 1-phosphate (R02557, EC 2.4.2.1). Catalysed by purine-nucleoside phosphorylase: 121593091.
* dAMP <=> Deoxyadenosine. ATP + Deoxyadenosine <=> ADP + dAMP (R02089, EC 2.7.1.145). Catalysed by deoxynucleoside kinase: 121590743.
* Sulfite <=> Sulfate. Sulfite + Oxygen + H2O <=> Sulfate + Hydrogen peroxide (R00533, EC 1.8.3.1). Catalysed by sulfite oxidase: shop (121600330).
* Hydrogen sulfide <=> S-Sulfanylglutathione. Hydrogen sulfide + Glutathione + Quinone <=> S-Sulfanylglutathione + Hydroquinone (R11929, EC 1.8.5.8). Catalysed by eukaryotic sulfide quinone oxidoreductase: Sqor (121587756).
* S-Sulfanylglutathione <=> Sulfite. S-Sulfanylglutathione + Oxygen + H2O <=> Glutathione + Sulfite (R08678, EC 1.13.11.18). Catalysed by sulfur dioxygenase: 121602963.
* 1-(5'-Phosphoribosyl)-5-amino-4-imidazolecarboxamide <=> 5-Amino-4-imidazolecarboxyamide. 1-(5'-Phosphoribosyl)-5-amino-4-imidazolecarboxamide + Diphosphate <=> 5-Amino-4-imidazolecarboxyamide + 5-Phospho-alpha-D-ribose 1-diphosphate (R04378, EC 2.4.2.7). Catalysed by adenine phosphoribosyltransferase: Aprt.
* Hypoxanthine <=> Deoxyinosine. Deoxyinosine + Orthophosphate <=> Hypoxanthine + 2-Deoxy-D-ribose 1-phosphate (R02748, EC 2.4.2.1). Catalysed by purine-nucleoside phosphorylase: 121593091.
* Dimethylallyl diphosphate <=> tRNA containing 6-isopentenyladenosine. Dimethylallyl diphosphate + tRNA adenine <=> Diphosphate + tRNA containing 6-isopentenyladenosine (R01122, EC 2.5.1.75). Catalysed by tRNA dimethylallyltransferase: 121594391.
* 3-Methyl-2-oxobutanoic acid <=> [Dihydrolipoyllysine-residue (2-methylpropanoyl)transferase] S-(2-methylpropanoyl)dihydrolipoyllysine. 3-Methyl-2-oxobutanoic acid + Enzyme N6-(lipoyl)lysine <=> [Dihydrolipoyllysine-residue (2-methylpropanoyl)transferase] S-(2-methylpropanoyl)dihydrolipoyllysine + CO2 (R01701, EC 1.2.4.4). Catalysed by 2-oxoisovalerate dehydrogenase E1 component subunit alpha: BckdhA; 2-oxoisovalerate dehydrogenase E1 component subunit beta: BckdhB.
* 2-Oxobutanoate <=> 2-(alpha-Hydroxypropyl)thiamine diphosphate. 2-Oxobutanoate + Thiamin diphosphate <=> 2-(alpha-Hydroxypropyl)thiamine diphosphate + CO2 (R10996, EC 1.2.4.4). Catalysed by 2-oxoisovalerate dehydrogenase E1 component subunit alpha: BckdhA; 2-oxoisovalerate dehydrogenase E1 component subunit beta: BckdhB.
* 2-(alpha-Hydroxypropyl)thiamine diphosphate <=> Enzyme N6-(S-propyldihydrolipoyl)lysine. 2-(alpha-Hydroxypropyl)thiamine diphosphate + Enzyme N6-(lipoyl)lysine <=> Enzyme N6-(S-propyldihydrolipoyl)lysine + Thiamin diphosphate (R10997, EC 1.2.4.4). Catalysed by 2-oxoisovalerate dehydrogenase E1 component subunit alpha: BckdhA; 2-oxoisovalerate dehydrogenase E1 component subunit beta: BckdhB.
* (S)-3-Methyl-2-oxopentanoic acid <=> [Dihydrolipoyllysine-residue (2-methylpropanoyl)transferase] S-(2-methylbutanoyl)dihydrolipoyllysine. (S)-3-Methyl-2-oxopentanoic acid + Enzyme N6-(lipoyl)lysine <=> [Dihydrolipoyllysine-residue (2-methylpropanoyl)transferase] S-(2-methylbutanoyl)dihydrolipoyllysine + CO2 (R04225, EC 1.2.4.4). Catalysed by 2-oxoisovalerate dehydrogenase E1 component subunit alpha: BckdhA; 2-oxoisovalerate dehydrogenase E1 component subunit beta: BckdhB.
* (S)-2-Methylbutanoyl-CoA <=> [Dihydrolipoyllysine-residue (2-methylpropanoyl)transferase] S-(2-methylbutanoyl)dihydrolipoyllysine. (S)-2-Methylbutanoyl-CoA + Enzyme N6-(dihydrolipoyl)lysine <=> CoA + [Dihydrolipoyllysine-residue (2-methylpropanoyl)transferase] S-(2-methylbutanoyl)dihydrolipoyllysine (R03174, EC 2.3.1.168). Catalysed by 2-oxoisovalerate dehydrogenase E2 component (dihydrolipoyl transacylase): Dbct.
* D-Fructose <=> D-Fructose 6-phosphate. ATP + D-Fructose <=> ADP + D-Fructose 6-phosphate (R00760, EC 2.7.1.1). Catalysed by hexokinase: Hex-A.
* D-Fructose 1-phosphate <=> Glycerone phosphate. D-Fructose 1-phosphate <=> Glycerone phosphate + D-Glyceraldehyde (R02568, EC 4.1.2.13). Catalysed by fructose-bisphosphate aldolase, class I: Ald1.
* alpha-D-Glucose <=> beta-D-Glucose (R01602, EC 5.1.3.3). Catalysed by aldose 1-epimerase: 121603761.
* beta-D-Glucose <=> beta-D-Glucose 6-phosphate. ATP + beta-D-Glucose <=> ADP + beta-D-Glucose 6-phosphate (R01600, EC 2.7.1.1). Catalysed by hexokinase: Hex-A.
* beta-D-Glucose <=> beta-D-Glucose 6-phosphate. beta-D-Glucose + ADP <=> beta-D-Glucose 6-phosphate + AMP (R09086, EC 2.7.1.147). Catalysed by ADP-dependent glucokinase: 121592980.
* alpha-D-Glucose 6-phosphate <=> alpha-D-Glucose. alpha-D-Glucose 6-phosphate + H2O <=> alpha-D-Glucose + Orthophosphate (R01788, EC 3.1.3.9). Catalysed by glucose-6-phosphatase: G6P (121597849).
* CMP <=> Cytidine. CMP + H2O <=> Cytidine + Orthophosphate (R00511, EC 3.1.3.5, 3.1.3.91). Catalysed by 5'-nucleotidase: 121588332; 7-methylguanosine nucleotidase: cN-IIIB (121599110).
* Cytidine <=> Uridine. Cytidine + H2O <=> Uridine + Ammonia (R01878, EC 3.5.4.5). Catalysed by cytidine deaminase: 121597881.
* Malonate <=> Malonyl-CoA. ATP + Malonate + CoA <=> AMP + Diphosphate + Malonyl-CoA (R12300, EC 6.2.1.76, 6.2.1.-). Catalysed by malonyl-CoA/methylmalonyl-CoA synthetase: Acsf3.
* Uracil <=> Pseudouridine 5'-phosphate. Uracil + D-Ribose 5-phosphate <=> Pseudouridine 5'-phosphate + H2O (R01055, EC 4.2.1.70). Catalysed by pseudouridylate synthase / pseudouridine kinase: 121587838.
* CMP <=> Cytidine. ATP + Cytidine <=> ADP + CMP (R00513, EC 2.7.1.48). Catalysed by uridine kinase: 121592815, 121602581.
* CMP <=> Cytidine. UTP + Cytidine <=> UDP + CMP (R00516). Catalysed by uridine kinase: 121592815, 121602581.
* CMP <=> Cytidine. GTP + Cytidine <=> GDP + CMP (R00517, EC 2.7.1.48). Catalysed by uridine kinase: 121592815, 121602581.
* CMP <=> Cytidine. dATP + Cytidine <=> dADP + CMP (R01548). Catalysed by uridine kinase: 121592815, 121602581.
* CMP <=> Cytidine. dGTP + Cytidine <=> dGDP + CMP (R02091). Catalysed by uridine kinase: 121592815, 121602581.
* CMP <=> Cytidine. dCTP + Cytidine <=> dCDP + CMP (R02371). Catalysed by uridine kinase: 121592815, 121602581.
* CMP <=> Cytidine. dUTP + Cytidine <=> dUDP + CMP (R02372). Catalysed by uridine kinase: 121592815, 121602581.
* CDP <=> CMP. ATP + CMP <=> ADP + CDP (R00512, EC 2.7.4.14). Catalysed by UMP-CMP kinase: Dak1.
* dUDP <=> dUMP. ATP + dUMP <=> ADP + dUDP (R02098, EC 2.7.4.9). Catalysed by dTMP kinase: 121592633.
* dUMP <=> dCMP. dCMP + H2O <=> dUMP + Ammonia (R01663, EC 3.5.4.12). Catalysed by dCMP deaminase: 121596076.
* L-Serine <=> L-Cysteine. L-Serine + Hydrogen sulfide <=> L-Cysteine + H2O (R00891, EC 4.2.1.22). Catalysed by cystathionine beta-synthase: 121590415.
* L-Serine <=> 5,10-Methylenetetrahydromethanopterin. L-Serine + 5,6,7,8-Tetrahydromethanopterin <=> 5,10-Methylenetetrahydromethanopterin + Glycine + H2O (R09099, EC 2.1.2.1). Catalysed by glycine hydroxymethyltransferase: Shmt.
* Chitin <=> N-Acetyl-D-glucosamine. Chitin + H2O <=> N-Acetyl-D-glucosamine + Chitin (R01206, EC 3.2.1.14). Catalysed by chitinase: 121588756, 121590236, 121590694, 121596316.
* Chitin <=> Chitobiose. Chitin + H2O <=> Chitobiose + Chitin (R02334, EC 3.2.1.14). Catalysed by chitinase: 121588756, 121590236, 121590694, 121596316.
* Chitobiose <=> N-Acetyl-D-glucosamine. Chitobiose + H2O <=> 2 N-Acetyl-D-glucosamine (R00022, EC 3.2.1.52). Catalysed by hexosaminidase: 121597263, Hexo2.
* Uroporphyrinogen I <=> Coproporphyrinogen I. Uroporphyrinogen I <=> Coproporphyrinogen I + 4 CO2 (R04972, EC 4.1.1.37). Catalysed by uroporphyrinogen decarboxylase: Urod.
* Heme <=> Biliverdin. Heme + 3 [Reduced NADPH---hemoprotein reductase] + 3 Oxygen <=> Biliverdin + CO + Fe2+ + 3 [Oxidized NADPH---hemoprotein reductase] + 3 H2O (R00311, EC 1.14.14.18). Catalysed by heme oxygenase 2: Ho (121590782).
* Heme <=> Heme O. Heme + H2O + trans,trans-Farnesyl diphosphate <=> Heme O + Diphosphate (R07411, EC 2.5.1.141). Catalysed by heme o synthase: Cox10 (121597148).
* Heme O <=> Heme A. Heme O + H2O + 2 Acceptor <=> Heme A + 2 Reduced acceptor (R07412, EC 1.17.99.9). Catalysed by heme a synthase: 121591067.
* UMP <=> Uridine. UMP + H2O <=> Uridine + Orthophosphate (R00963, EC 3.1.3.5). Catalysed by 5'-nucleotidase: 121588332.
* UMP <=> Uridine. UTP + Uridine <=> UDP + UMP (R00967). Catalysed by uridine kinase: 121592815, 121602581.
* UMP <=> Uridine. GTP + Uridine <=> GDP + UMP (R00968, EC 2.7.1.48). Catalysed by uridine kinase: 121592815, 121602581.
* UMP <=> Uridine. ITP + Uridine <=> IDP + UMP (R00970). Catalysed by uridine kinase: 121592815, 121602581.
* UMP <=> Uridine. dGTP + Uridine <=> dGDP + UMP (R01880). Catalysed by uridine kinase: 121592815, 121602581.
* UMP <=> Uridine. dTTP + Uridine <=> dTDP + UMP (R02097). Catalysed by uridine kinase: 121592815, 121602581.
* UMP <=> Uridine. dCTP + Uridine <=> dCDP + UMP (R02327). Catalysed by uridine kinase: 121592815, 121602581.
* UMP <=> Uridine. dUTP + Uridine <=> dUDP + UMP (R02332). Catalysed by uridine kinase: 121592815, 121602581.
* Riboflavin <=> FMN. FMN + H2O <=> Riboflavin + Orthophosphate (R00548, EC 3.1.3.2). Catalysed by lysosomal acid phosphatase: Acph-1 (121590642).
* Thiamin diphosphate <=> Thiamin monophosphate. Thiamin diphosphate + H2O <=> Thiamin monophosphate + Orthophosphate (R00615, EC 3.6.1.15). Catalysed by nucleoside-triphosphatase: 121593030.
* Thiamin diphosphate <=> Thiamin triphosphate. Thiamin diphosphate + ADP <=> Thiamin triphosphate + AMP (R11319, EC 2.7.4.3). Catalysed by adenylate kinase: Ak1.
* 1-Phosphatidyl-D-myo-inositol <=> Inositol 1-phosphate. 1-Phosphatidyl-D-myo-inositol + H2O <=> Inositol 1-phosphate + 1,2-Diacyl-sn-glycerol (R03332, EC 3.1.4.11). Catalysed by phosphatidylinositol phospholipase C, gamma-1: sl; phosphatidylinositol phospholipase C, beta: norpA; phosphatidylinositol phospholipase C, epsilon: 121599830.
* Inositol 1-phosphate <=> myo-Inositol. Inositol 1-phosphate + H2O <=> myo-Inositol + Orthophosphate (R01185, EC 3.1.3.25). Catalysed by myo-inositol-1(or 4)-monophosphatase: 121593167.
* myo-Inositol + CDP-diacylglycerol <=> 1-Phosphatidyl-D-myo-inositol. CDP-diacylglycerol + myo-Inositol <=> CMP + 1-Phosphatidyl-D-myo-inositol (R01802, EC 2.7.8.11). Catalysed by CDP-diacylglycerol--inositol 3-phosphatidyltransferase: 121588610.
* 1-Phosphatidyl-D-myo-inositol <=> 1-Phosphatidyl-1D-myo-inositol 3-phosphate. ATP + 1-Phosphatidyl-D-myo-inositol <=> ADP + 1-Phosphatidyl-1D-myo-inositol 3-phosphate (R03362, EC 2.7.1.137, 2.7.1.154). Catalysed by phosphatidylinositol 3-kinase: 121601433; phosphatidylinositol-4-phosphate 3-kinase: Pi3K68D (121600347).
* 1-Phosphatidyl-D-myo-inositol <=> 1-Phosphatidyl-1D-myo-inositol 4-phosphate. 1-Phosphatidyl-1D-myo-inositol 4-phosphate + H2O <=> 1-Phosphatidyl-D-myo-inositol + Orthophosphate (R11680, EC 3.1.3.-). Catalysed by phosphatidylinositol 4-phosphatase: Sac1 (121594165); phosphatidylinositol 4-phosphatase: sp3 (121591760).
* 1-Phosphatidyl-1D-myo-inositol 4-phosphate <=> 1-Phosphatidyl-D-myo-inositol 4,5-bisphosphate. 1-Phosphatidyl-D-myo-inositol 4,5-bisphosphate + H2O <=> 1-Phosphatidyl-1D-myo-inositol 4-phosphate + Orthophosphate (R04404, EC 3.1.3.36). Catalysed by synaptojanin: Synj (121599502).
* 1-Phosphatidyl-1D-myo-inositol 4-phosphate <=> 1-Phosphatidyl-1D-myo-inositol 3,4-bisphosphate. ATP + 1-Phosphatidyl-1D-myo-inositol 4-phosphate <=> ADP + 1-Phosphatidyl-1D-myo-inositol 3,4-bisphosphate (R05795, EC 2.7.1.154). Catalysed by phosphatidylinositol-4-phosphate 3-kinase: Pi3K68D.
* 1-Phosphatidyl-1D-myo-inositol 3,4-bisphosphate <=> 1-Phosphatidyl-1D-myo-inositol 3-phosphate. 1-Phosphatidyl-1D-myo-inositol 3,4-bisphosphate + H2O <=> 1-Phosphatidyl-1D-myo-inositol 3-phosphate + Orthophosphate (R07299, EC 3.1.3.66). Catalysed by inositol polyphosphate-4-phosphatase: 121591192.
* (GlcN)1 (Ino(acyl)-P)1 (Man)3 (EtN)1 (P)1 <=> (GlcN)1 (Ino(acyl)-P)1 (Man)4 (EtN)1 (P)1. Dolichyl phosphate D-mannose + G00149 <=> Dolichyl phosphate + G00140 (R07129, EC 2.4.1.-). Catalysed by GPI mannosyltransferase 4: PIG-Z (121598339).
* (GlcN)1 (Ino(acyl)-P)1 (Man)4 (EtN)1 (P)1 <=> (GlcN)1 (Ino(acyl)-P)1 (Man)4 (EtN)2 (P)2. Phosphatidylethanolamine + G00140 <=> 1,2-Diacyl-sn-glycerol + G00141 (R05923, EC 2.7.-.-). Catalysed by GPI ethanolamine phosphate transferase 2/3 subunit F: PIG-F; GPI ethanolamine phosphate transferase 3 subunit O: PIG-O.
* (GlcN)1 (Ino(acyl)-P)1 (Man)4 (EtN)2 (P)2 <=> (GlcN)1 (Ino(acyl)-P)1 (Man)4 (EtN)3 (P)3. Phosphatidylethanolamine + G00141 <=> 1,2-Diacyl-sn-glycerol + G00151 (R05924, EC 2.7.-.-). Catalysed by GPI ethanolamine phosphate transferase 2/3 subunit F: PIG-F; ethanolamine phosphate transferase 2 subunit G: PIG-G.
* 2-Polyprenyl-6-methoxyphenol <=> 2-Polyprenyl-6-methoxy-1,4-benzoquinone. 2-Polyprenyl-6-methoxyphenol + Oxygen <=> 2-Polyprenyl-6-methoxy-1,4-benzoquinone + H2O (R08773, EC 1.14.13.-). Catalysed by 4-hydroxy-3-polyprenylbenzoate 5-hydroxylase / 2-methoxy-6-polyprenylphenol 4-hydroxylase: Coq6.
* 2-Polyprenyl-6-methoxy-1,4-benzoquinone <=> 2-Polyprenyl-3-methyl-6-methoxy-1,4-benzoquinone. 2-Polyprenyl-6-methoxy-1,4-benzoquinone + S-Adenosyl-L-methionine <=> 2-Polyprenyl-3-methyl-6-methoxy-1,4-benzoquinone + S-Adenosyl-L-homocysteine (R08774). Catalysed by 2-methoxy-6-polyprenyl-1,4-benzoquinol methylase: Coq5.
* 2-Polyprenyl-3-methyl-6-methoxy-1,4-benzoquinone <=> 2-Polyprenyl-3-methyl-5-hydroxy-6-methoxy-1,4-benzoquinone. 2-Polyprenyl-3-methyl-6-methoxy-1,4-benzoquinone + Reduced acceptor + Oxygen <=> 2-Polyprenyl-3-methyl-5-hydroxy-6-methoxy-1,4-benzoquinone + Acceptor + H2O (R08775, EC 1.14.13.-). Catalysed by 3-demethoxyubiquinol 3-hydroxylase: Coq7.
* L-Homocysteine <=> L-Methionine. S-Methyl-L-methionine + L-Homocysteine <=> 2 L-Methionine (R11063, EC 2.1.1.10). Catalysed by homocysteine S-methyltransferase: 121596791.
* Sucrose <=> D-Glucose + D-Fructose. Sucrose + H2O <=> D-Fructose + D-Glucose (R00801, EC 3.2.1.20). Catalysed by alpha-glucosidase: 121591673, 121595850, 121596939; lysosomal alpha-glucosidase: 121589903.
* alpha,alpha-Trehalose <=> D-Glucose. alpha,alpha-Trehalose + H2O <=> 2 D-Glucose (R00010, EC 3.2.1.28). Catalysed by alpha,alpha-trehalase: 121598486.
* UDP-glucose <=> alpha,alpha'-Trehalose 6-phosphate. UDP-glucose + alpha-D-Glucose 6-phosphate <=> UDP + alpha,alpha'-Trehalose 6-phosphate (R02737, EC 2.4.1.15). Catalysed by trehalose 6-phosphate synthase/phosphatase: Tps1 (121597577).
* alpha,alpha'-Trehalose 6-phosphate <=> alpha,alpha-Trehalose. alpha,alpha'-Trehalose 6-phosphate + H2O <=> alpha,alpha-Trehalose + Orthophosphate (R02778, EC 3.1.3.12). Catalysed by trehalose 6-phosphate phosphatase: 121597581; trehalose 6-phosphate synthase/phosphatase: Tps1.
* UDP-glucuronate <=> D-Glucuronate. UDP-glucuronate + H2O <=> UDP + D-Glucuronate (R08615, EC 2.4.1.17). Catalysed by glucuronosyltransferase: 121588016, 121589073, 121591599, 121591600, 121591601, 121592696, 121593687, 121594181, 121594386, 121594621, 121596092, 121596205, 121596206, 121596940, 121597371, 121600575, 121601097, 121603291.
* D-Glucuronolactone <=> D-Glucarate. D-Glucuronolactone + NAD+ + 2 H2O <=> D-Glucarate + NADH + H+ (R02957, EC 1.2.1.3). Catalysed by aldehyde dehydrogenase (NAD+): Aldh, 121589578, 121596411; aldehyde dehydrogenase family 7 member A1: Aldh7A1.
* L-Arabitol <=> L-Arabinose. L-Arabitol + NAD+ <=> L-Arabinose + NADH + H+ (R01758, EC 1.1.1.21). Catalysed by aldehyde reductase: 121598220, 121598318.
* L-Arabitol <=> L-Arabinose. L-Arabitol + NADP+ <=> L-Arabinose + NADPH + H+ (R01759, EC 1.1.1.21). Catalysed by aldehyde reductase: 121598220, 121598318.
* (GlcNAc)3 (Man)3 (Asn)1 <=> (GlcNAc)3 (LFuc)1 (Man)3 (Asn)1. GDP-L-fucose + G00014 <=> GDP + G10770 (R09319, EC 2.4.1.68). Catalysed by glycoprotein 6-alpha-L-fucosyltransferase: FucT6.
* (Gal)1 (GlcNAc)3 (LFuc)1 (Man)3 (Asn)1 <=> (Gal)1 (GlcNAc)2 (LFuc)1 (Man)3 (Asn)1. G13057 + H2O <=> N-Acetyl-D-glucosamine + G13058 (R09323, EC 3.2.1.52). Catalysed by hexosaminidase: 121589012.
* (Gal)1 (GlcNAc)2 (LFuc)1 (Man)3 (Asn)1 <=> (Gal)1 (GlcNAc)2 (LFuc)2 (Man)3 (Asn)1. GDP-L-fucose + G13058 <=> GDP + G13059 (R09324, EC 2.4.1.-). Catalysed by alpha-1,3-fucosyltransferase: 121593879.
* (GlcNAc)3 (LFuc)1 (Man)3 (Asn)1 <=> (GlcNAc)3 (LFuc)2 (Man)3. GDP-L-fucose + G10770 <=> GDP + G05477 (R11318, EC 2.4.1.214). Catalysed by glycoprotein 3-alpha-L-fucosyltransferase: FucTA (121590227).
* (GlcNAc)3 (LFuc)2 (Man)3 <=> (GlcNAc)2 (LFuc)2 (Man)3 (Asn)1. G05477 + H2O <=> G10920 + N-Acetyl-D-glucosamine (R11317, EC 3.2.1.52). Catalysed by beta-hexosaminidase Fdl: 121592042.
* (GlcNAc)4 (Man)3 (Xyl)1 (Asn)1 <=> (GlcNAc)4 (LFuc)1 (Man)3 (Xyl)1 (Asn)1. GDP-L-fucose + G00179 <=> GDP + G13056 (R09318, EC 2.4.1.214). Catalysed by glycoprotein 3-alpha-L-fucosyltransferase: FucTA.
* Indole-3-acetaldehyde <=> Indole-3-acetate. Indole-3-acetaldehyde + NAD+ + H2O <=> Indole-3-acetate + NADH + H+ (R02678, EC 1.2.1.3). Catalysed by aldehyde dehydrogenase (NAD+): Aldh, 121589578, 121596411; aldehyde dehydrogenase family 7 member A1: Aldh7A1.
* 3,4-Dihydroxy-L-phenylalanine <=> 3,4-Dihydroxyphenylacetaldehyde. 3,4-Dihydroxy-L-phenylalanine + Oxygen + H2O <=> 3,4-Dihydroxyphenylacetaldehyde + CO2 + Ammonia + Hydrogen peroxide (R11916, EC 4.1.1.107). Catalysed by 3,4-dihydroxyphenylacetaldehyde synthase: amd (121596486).
* 3,4-Dihydroxyphenylacetaldehyde <=> 3,4-Dihydroxyphenylacetate. 3,4-Dihydroxyphenylacetaldehyde + NAD+ + H2O <=> 3,4-Dihydroxyphenylacetate + NADH + H+ (R03300, EC 1.2.1.5). Catalysed by aldehyde dehydrogenase (NAD(P)+): 121594704, 121602544.
* 3,4-Dihydroxyphenylacetaldehyde <=> 3,4-Dihydroxyphenylacetate. 3,4-Dihydroxyphenylacetaldehyde + NADP+ + H2O <=> 3,4-Dihydroxyphenylacetate + NADPH + H+ (R03302, EC 1.2.1.5). Catalysed by aldehyde dehydrogenase (NAD(P)+): 121594704, 121602544.
* Formylanthranilate <=> Anthranilate. Formylanthranilate + H2O <=> Formate + Anthranilate (R00988, EC 3.5.1.9). Catalysed by arylformamidase: 121597917.
* L-Kynurenine <=> 4-(2-Aminophenyl)-2,4-dioxobutanoate. L-Kynurenine + 2-Oxoglutarate <=> 4-(2-Aminophenyl)-2,4-dioxobutanoate + L-Glutamate (R01956, EC 2.6.1.7). Catalysed by kynurenine---oxoglutarate transaminase / cysteine-S-conjugate beta-lyase / glutamine---phenylpyruvate transaminase: Kyat.
* 3-Hydroxyanthranilate <=> Cinnavalininate. 2 3-Hydroxyanthranilate + 4 Oxygen <=> Cinnavalininate + 2 Superoxide + 2 Hydrogen peroxide + 2 H+ (R02670, EC 1.11.1.6). Catalysed by catalase: 121592735.
* Nicotinate D-ribonucleotide <=> Nicotinate. Nicotinate D-ribonucleotide + Diphosphate + ADP + Orthophosphate <=> Nicotinate + 5-Phospho-alpha-D-ribose 1-diphosphate + ATP + H2O + H+ (R01724, EC 6.3.4.21). Catalysed by nicotinate phosphoribosyltransferase: Naprt (121595974).
* Nicotinate D-ribonucleotide <=> Nicotinate D-ribonucleoside. Nicotinate D-ribonucleotide + H2O <=> Nicotinate D-ribonucleoside + Orthophosphate (R03346, EC 3.1.3.5). Catalysed by 5'-nucleotidase: 121588332.
* Nicotinate D-ribonucleoside <=> Nicotinate. Nicotinate D-ribonucleoside + Orthophosphate <=> Nicotinate + alpha-D-Ribose 1-phosphate + H+ (R02295, EC 2.4.2.1). Catalysed by purine-nucleoside phosphorylase: 121593091.
* NAD+ <=> Nicotinamide. NAD+ + H2O <=> Nicotinamide + ADP-ribose (R00102, EC 3.2.2.6). Catalysed by NAD(+) hydrolase SARM1: 121591488.
* NAD+ <=> Nicotinamide. NAD+ + Histone N6-acetyl-L-lysine + H2O <=> Nicotinamide + Histone-L-lysine + O-Acetyl-ADP-ribose + H+ (R10633, EC 2.3.1.286). Catalysed by NAD-dependent protein deacetylase sirtuin 2: 121588822; NAD-dependent protein deacetylase/lipoamidase sirtuin 4: Sirt4 (121588976); NAD-dependent protein deacetylase sirtuin 6: Sirt6 (121590321).
* NAD+ <=> Nicotinamide. NAD+ + Protein N6-acetyl-L-lysine + H2O <=> Nicotinamide + Protein lysine + O-Acetyl-ADP-ribose + H+ (R10634, EC 2.3.1.286). Catalysed by NAD-dependent protein deacetylase sirtuin 2: 121588822; NAD-dependent protein deacetylase/lipoamidase sirtuin 4: Sirt4; NAD-dependent protein deacetylase sirtuin 6: Sirt6.
* NAD+ <=> NADP+. NADPH + NAD+ + H+ <=> NADP+ + NADH + H+ (R13176, EC 7.1.1.1). Catalysed by proton-translocating NAD(P)+ transhydrogenase: 121602612.
* dGDP <=> dGMP. ATP + dGMP <=> ADP + dGDP (R02090, EC 2.7.4.8). Catalysed by guanylate kinase: 121600624.
* dCDP <=> dCMP. ATP + dCMP <=> ADP + dCDP (R01665, EC 2.7.4.14). Catalysed by UMP-CMP kinase: Dak1.
* Links Enzyme N6-(lipoyl)lysine + 4-Methyl-2-oxopentanoate and [Dihydrolipoyllysine-residue (2-methylpropanoyl)transferase] S-(3-methylbutanoyl)dihydrolipoyllysine. 4-Methyl-2-oxopentanoate + Enzyme N6-(lipoyl)lysine <=> [Dihydrolipoyllysine-residue (2-methylpropanoyl)transferase] S-(3-methylbutanoyl)dihydrolipoyllysine + CO2 (R01702, EC 1.2.4.4). Catalysed by 2-oxoisovalerate dehydrogenase E1 component subunit alpha: BckdhA; 2-oxoisovalerate dehydrogenase E1 component subunit beta: BckdhB.
* L-Arginine <=> N(omega)-Hydroxyarginine. L-Arginine + Oxygen + NADPH + H+ <=> N(omega)-Hydroxyarginine + NADP+ + H2O (R00558, EC 1.14.13.39). Catalysed by nitric-oxide synthase, brain: Nos (121596225).
* N(omega)-Hydroxyarginine <=> Nitric oxide. NADPH + 2 N(omega)-Hydroxyarginine + 2 Oxygen + H+ <=> NADP+ + 2 Nitric oxide + 2 L-Citrulline + 2 H2O (R00111, EC 1.14.13.39). Catalysed by nitric-oxide synthase, brain: Nos.
* 4-Aminobutanoate <=> Homocarnosine. Homocarnosine + H2O <=> 4-Aminobutanoate + L-Histidine (R01992, EC 3.4.13.18). Catalysed by cytosolic nonspecific dipeptidase: Cndp2.
* L-Citrulline <=> L-Arginine. 2 L-Arginine + 4 Oxygen + 3 NADPH + 3 H+ <=> 2 Nitric oxide + 2 L-Citrulline + 3 NADP+ + 4 H2O (R00557, EC 1.14.13.39). Catalysed by nitric-oxide synthase, brain: Nos.
* Pyridoxal phosphate <=> Pyridoxamine phosphate. Pyridoxamine phosphate + H2O + Oxygen <=> Pyridoxal phosphate + Ammonia + Hydrogen peroxide (R00277, EC 1.4.3.5). Catalysed by pyridoxamine 5'-phosphate oxidase: 121601389.
* Pyridoxamine phosphate <=> Pyridoxamine. ATP + Pyridoxamine <=> ADP + Pyridoxamine phosphate (R02493, EC 2.7.1.35). Catalysed by pyridoxine kinase: 121594040.
* Pyridoxamine phosphate <=> Pyridoxamine. Pyridoxamine + Orthophosphate <=> Pyridoxamine phosphate + H2O (R02494, EC 3.1.3.74). Catalysed by pyridoxal phosphate phosphatase PHOSPHO2: 121591039.
* D-Gluconic acid <=> D-Glucono-1,5-lactone. D-Glucono-1,5-lactone + H2O <=> D-Gluconic acid (R01519, EC 3.1.1.17). Catalysed by gluconolactonase: 121596101.
* D-Glucono-1,5-lactone <=> D-Glucose. D-Glucose + Quinone <=> D-Glucono-1,5-lactone + Hydroquinone (R00305, EC 1.1.5.9). Catalysed by glucose 1-dehydrogenase (FAD, quinone): Gld (121588960).
* Tryptamine <=> Indole-3-acetaldehyde. Tryptamine + H2O + Oxygen <=> Indole-3-acetaldehyde + Ammonia + Hydrogen peroxide (R02173, EC 1.4.3.4). Catalysed by monoamine oxidase: shps.
* Androstenedione <=> 5alpha-Androstane-3,17-dione. 5alpha-Androstane-3,17-dione + NADP+ <=> Androstenedione + NADPH + H+ (R10242, EC 1.3.1.22). Catalysed by 3-oxo-5-alpha-steroid 4-dehydrogenase 3 / polyprenol reductase: 121593250.
* Androsterone <=> Androsterone glucuronide. Androsterone + UDP-glucuronate <=> Androsterone glucuronide + UDP (R02478, EC 2.4.1.17). Catalysed by glucuronosyltransferase: 121588016, 121589073, 121591599, 121591600, 121591601, 121592696, 121593687, 121594181, 121594386, 121594621, 121596092, 121596205, 121596206, 121596940, 121597371, 121600575, 121601097, 121603291.
* Estrone <=> Estradiol-17beta. Estradiol-17beta + NAD+ <=> Estrone + NADH + H+ (R02352, EC 1.1.1.62). Catalysed by 17beta-estradiol 17-dehydrogenase / very-long-chain 3-oxoacyl-CoA reductase: spidey (121587687); 17beta-estradiol 17-dehydrogenase / 3alpha(17beta)-hydroxysteroid dehydrogenase (NAD+) / 3-oxoacyl-[acyl-carrier protein] reductase alpha subunit: 121595979, 121602781, 121603184, 121603341.
* Testosterone <=> Androstenediol. Testosterone + H+ + NADH <=> Androstenediol + NAD+ (R02499, EC 1.1.1.145, 5.3.3.1). Catalysed by 3beta-hydroxy-Delta5-steroid dehydrogenase / steroid Delta-isomerase: 121593679.
* Estriol <=> 16alpha-Hydroxyestrone. Estriol + NAD+ <=> 16alpha-Hydroxyestrone + NADH + H+ (R04681, EC 1.1.1.62). Catalysed by 17beta-estradiol 17-dehydrogenase / very-long-chain 3-oxoacyl-CoA reductase: spidey; 17beta-estradiol 17-dehydrogenase / 3alpha(17beta)-hydroxysteroid dehydrogenase (NAD+) / 3-oxoacyl-[acyl-carrier protein] reductase alpha subunit: 121595979, 121602781, 121603184, 121603341.
* Estriol <=> 16alpha-Hydroxyestrone. Estriol + NADP+ <=> 16alpha-Hydroxyestrone + NADPH + H+ (R04682, EC 1.1.1.62). Catalysed by 17beta-estradiol 17-dehydrogenase / very-long-chain 3-oxoacyl-CoA reductase: spidey; 17beta-estradiol 17-dehydrogenase / 3alpha(17beta)-hydroxysteroid dehydrogenase (NAD+) / 3-oxoacyl-[acyl-carrier protein] reductase alpha subunit: 121595979, 121602781, 121603184, 121603341.
* Estrone <=> Estradiol-17beta. Estradiol-17beta + NADP+ <=> Estrone + NADPH + H+ (R02353, EC 1.1.1.62). Catalysed by 17beta-estradiol 17-dehydrogenase / very-long-chain 3-oxoacyl-CoA reductase: spidey; 17beta-estradiol 17-dehydrogenase / 3alpha(17beta)-hydroxysteroid dehydrogenase (NAD+) / 3-oxoacyl-[acyl-carrier protein] reductase alpha subunit: 121595979, 121602781, 121603184, 121603341.
* Thymidine <=> dTMP. ATP + Thymidine <=> ADP + dTMP (R01567, EC 2.7.1.145). Catalysed by deoxynucleoside kinase: 121590743.
* Thymidine <=> dTMP. dTMP + H2O <=> Thymidine + Orthophosphate (R01569, EC 3.1.3.5, 3.1.3.89). Catalysed by 5'-deoxynucleotidase: 121596544; 5'-nucleotidase: 121588332.
* Biotin <=> Biotinyl-5'-AMP. ATP + Biotin <=> Diphosphate + Biotinyl-5'-AMP (R01074, EC 6.3.4.10, 6.3.4.11, 6.3.4.15, 6.3.4.9). Catalysed by biotin---protein ligase: Hcs (121603568).
* Biotinyl-5'-AMP <=> Holo-[carboxylase]. Biotinyl-5'-AMP + Apo-[carboxylase] <=> AMP + Holo-[carboxylase] (R05145, EC 6.3.4.10, 6.3.4.11, 6.3.4.15, 6.3.4.9). Catalysed by biotin---protein ligase: Hcs.
* HCO3- <=> CO2. HCO3- + H+ <=> CO2 + H2O (R10092, EC 4.2.1.1). Catalysed by carbonic anhydrase: 121589699, CAH2 (121593176), 121593967; carbonic anhydrase: CAHbeta (121588776); carbonic anhydrase 2: 121590459.
* Starch <=> Dextrin. Starch <=> Dextrin + Maltose (R02112, EC 3.2.1.1). Catalysed by alpha-amylase: 121600458.
* Maltodextrin <=> Maltose. Maltodextrin + H2O <=> Maltose (R11262, EC 3.2.1.1). Catalysed by alpha-amylase: 121600458.
* Maltose <=> D-Glucose. Maltose + H2O <=> 2 D-Glucose (R00028, EC 3.2.1.20). Catalysed by alpha-glucosidase: 121591673, 121595850, 121596939; lysosomal alpha-glucosidase: 121589903.
* S-Adenosyl-L-homocysteine <=> S-Adenosyl-L-methionine. S-Adenosyl-L-methionine + Glycine <=> S-Adenosyl-L-homocysteine + Sarcosine (R00367, EC 2.1.1.20). Catalysed by glycine N-methyltransferase: 121588250.
* 6-Pyruvoyltetrahydropterin <=> 6-Lactoyl-5,6,7,8-tetrahydropterin. 6-Lactoyl-5,6,7,8-tetrahydropterin + NADP+ <=> 6-Pyruvoyltetrahydropterin + NADPH + H+ (R04285, EC 1.1.1.21). Catalysed by aldehyde reductase: 121598220, 121598318.
* 6-Lactoyl-5,6,7,8-tetrahydropterin <=> Tetrahydrobiopterin. Tetrahydrobiopterin + NADP+ <=> 6-Lactoyl-5,6,7,8-tetrahydropterin + NADPH + H+ (R01813, EC 1.1.1.153). Catalysed by sepiapterin reductase: 121597836.
* Tetrahydrobiopterin <=> Dihydrobiopterin. Dihydrobiopterin + NADH + H+ <=> Tetrahydrobiopterin + NAD+ (R01793, EC 1.5.1.34). Catalysed by dihydropteridine reductase: Dhpr (121588603).
* 7,8-Dihydrobiopterin <=> Sepiapterin. 7,8-Dihydrobiopterin + NADP+ <=> Sepiapterin + NADPH + H+ (R02975, EC 1.1.1.153). Catalysed by sepiapterin reductase: 121597836.
* Tetrahydrobiopterin <=> Dihydrobiopterin. Dihydrobiopterin + NADPH + H+ <=> Tetrahydrobiopterin + NADP+ (R01794, EC 1.5.1.34). Catalysed by dihydropteridine reductase: Dhpr.
* Tetrahydrobiopterin <=> 4a-Hydroxytetrahydrobiopterin. L-Phenylalanine + Tetrahydrobiopterin + Oxygen <=> L-Tyrosine + 4a-Hydroxytetrahydrobiopterin (R07211, EC 1.14.16.1). Catalysed by phenylalanine-4-hydroxylase: 121593835.
* 4a-Hydroxytetrahydrobiopterin <=> Dihydrobiopterin. 4a-Hydroxytetrahydrobiopterin <=> Dihydrobiopterin + H2O (R04734, EC 4.2.1.96). Catalysed by 4a-hydroxytetrahydrobiopterin dehydratase: Pcd (121589624).
* Tetrahydrobiopterin <=> 4a-Hydroxytetrahydrobiopterin. L-Tyrosine + Tetrahydrobiopterin + Oxygen <=> 3,4-Dihydroxy-L-phenylalanine + 4a-Hydroxytetrahydrobiopterin (R07212, EC 1.14.16.2). Catalysed by tyrosine 3-monooxygenase: ple.
* Tetrahydrobiopterin <=> 4a-Hydroxytetrahydrobiopterin. L-Tryptophan + Tetrahydrobiopterin + Oxygen <=> 5-Hydroxy-L-tryptophan + 4a-Hydroxytetrahydrobiopterin (R07213, EC 1.14.16.4). Catalysed by tryptophan 5-monooxygenase: Trhn.
* Tetrahydrobiopterin <=> 6-(1'-Hydroxy-2'-oxopropyl)-tetrahydropterin. Tetrahydrobiopterin + NADP+ <=> 6-(1'-Hydroxy-2'-oxopropyl)-tetrahydropterin + NADPH + H+ (R11764, EC 1.1.1.21). Catalysed by aldehyde reductase: 121598220, 121598318.
* 6-(1'-Hydroxy-2'-oxopropyl)-tetrahydropterin <=> 6-Pyruvoyltetrahydropterin. 6-(1'-Hydroxy-2'-oxopropyl)-tetrahydropterin + NADP+ <=> 6-Pyruvoyltetrahydropterin + NADPH + H+ (R11763, EC 1.1.1.153). Catalysed by sepiapterin reductase: 121597836.
* N-Acetylneuraminate <=> N-Acetyl-D-mannosamine. N-Acetylneuraminate <=> N-Acetyl-D-mannosamine + Pyruvate (R01811, EC 4.1.3.3). Catalysed by N-acetylneuraminate lyase: 121591407.
* Tyramine <=> 4-Hydroxyphenylacetaldehyde. Tyramine + H2O + Oxygen <=> 4-Hydroxyphenylacetaldehyde + Ammonia + Hydrogen peroxide (R02382, EC 1.4.3.4). Catalysed by monoamine oxidase: shps.
